One subsystem of CAG-269_sp944387495 (ParkinsonLab/Chicken_microbiome), a genome-scale metabolic model of an organism or community that the file does not name: 4 reactions and 3 genes.

reaction | equation | compartment | EC | gene rule | PMID
L-Aspartate-4-semialdehyde:NADP+ oxidoreductase (phosphorylating) | Phosphate + NADP + L-Aspartate4-semialdehyde <-> H+ + NADPH + 4-Phospho-L-aspartate | cytosol | 1.2.1.11 | k141_374_7591_6638 | -
LL-2,6-Diaminoheptanedioate 2-epimerase | LL-2,6-Diaminopimelate <-> meso-2,6-Diaminopimelate | cytosol | 5.1.1.7 | k141_478_3013_2168 | -
2,3,4,5-Tetrahydrodipicolinate:NAD+ oxidoreductase | H+ + NADH + (2S,4S)-4-Hydroxy-2,3,4,5-tetrahydrodipicolinate -> H2O + NAD + tetrahydrodipicolinate | cytosol | 1.17.1.8, 1.3.1.26 | k141_288_779_1513 | -
2,3,4,5-Tetrahydrodipicolinate:NADP+ oxidoreductase | H+ + NADPH + (2S,4S)-4-Hydroxy-2,3,4,5-tetrahydrodipicolinate -> H2O + NADP + tetrahydrodipicolinate | cytosol | 1.17.1.8, 1.3.1.26 | k141_288_779_1513 | -

Genes: k141_374_7591_6638, k141_478_3013_2168, k141_288_779_1513

Subsystem: L-lysine biosynthesis II